Folate biosynthesis in an organism or community that the file does not name
Subsystem of Streptococcus_29 (cgj-tang/MAMBO_MCMC_run), a genome-scale metabolic model of an organism or community that the file does not name. It holds 14 reactions and 8 genes.
The model file names no subsystems; reactions are grouped by the subsystem or pathway that their identifiers have in BiGG, VMH, KEGG or MetaCyc, so a group may be only a fragment of its pathway.

- H2O + GTP => Formamidopyrimidine nucleoside triphosphate in the cytosol_0. GTP 7,8-8,9-dihydrolase (EC 3.5.4.16), encoded by kb|g.1090.peg.1789.
- H2O + Formamidopyrimidine nucleoside triphosphate <=> Formate + H+ + 2,5-Diaminopyrimidine nucleoside triphosphate in the cytosol_0. Formamidopyrimidine nucleoside triphosphate 7,8-8,9-dihydrolase (EC 3.5.4.16), encoded by kb|g.1090.peg.1789.
- 2,5-Diaminopyrimidine nucleoside triphosphate <=> 2,5-Diamino-6-(5'-triphosphoryl-3',4'-trihydroxy-2'-oxopentyl)- amino-4-oxopyrimidine in the cytosol_0. GTP 7,8-8,9-dihydrolase (EC 3.5.4.16), encoded by kb|g.1090.peg.1789.
- 2,5-Diamino-6-(5'-triphosphoryl-3',4'-trihydroxy-2'-oxopentyl)- amino-4-oxopyrimidine => H2O + 7,8-Dihydroneopterin 3'-triphosphate in the cytosol_0. 2-Amino-4-hydroxy-6-(erythro-1,2,3-trihydroxypropyl) (EC 3.5.4.16), encoded by kb|g.1090.peg.1789.
- NADH + H+ + Dihydrobiopterin <=> NAD + Tetrahydrobiopterin in the cytosol_0. NADH:6,7-dihydropteridine oxidoreductase (EC 1.5.1.34, 1.6.99.7), encoded by kb|g.1090.peg.731.
- NADPH + H+ + Dihydrobiopterin <=> NADP + Tetrahydrobiopterin in the cytosol_0. NADPH:6,7-dihydropteridine oxidoreductase (EC 1.5.1.34), encoded by kb|g.1090.peg.731.
- Dihydroneopterin <=> Glycolaldehyde + 6-hydroxymethyl dihydropterin in the cytosol_0. 2-Amino-4-hydroxy-6-(D-erythro-1,2,3-trihydroxypropyl)-7,8- (EC 4.1.2.25), encoded by kb|g.1090.peg.1009.
- ABEE + 6-hydroxymethyl dihydropterin <=> H2O + Dihydropteroate in the cytosol_0. 2-Amino-4-hydroxy-6-hydroxymethyl-7,8-dihydropteridine:4- (EC 2.5.1.15), encoded by kb|g.1090.peg.1042.
- ATP + L-Glutamate + Dihydropteroate => ADP + Phosphate + H+ + Dihydrofolate in the cytosol_0. 7,8-dihydropteroate:L-glutamate ligase (ADP-forming) (EC 6.3.2.12, 6.3.2.17), encoded by ((kb|g.1090.peg.1338) or (kb|g.1090.peg.1182)) and ((kb|g.1090.peg.1338) or (kb|g.1090.peg.1182)).
- ATP + 6-hydroxymethyl dihydropterin <=> AMP + 2-Amino-4-hydroxy-6-hydroxymethyl-7-8-dihydropteridinediphosphate in the cytosol_0. ATP:2-amino-4-hydroxy-6-hydroxymethyl-7,8-dihydropteridine (EC 2.7.6.3), encoded by kb|g.1090.peg.1009.
- ABEE + 2-Amino-4-hydroxy-6-hydroxymethyl-7-8-dihydropteridinediphosphate => PPi + Dihydropteroate in the cytosol_0. 2-Amino-4-hydroxy-6-hydroxymethyl-7,8-dihydropteridine- (EC 2.5.1.15), encoded by kb|g.1090.peg.1042.
- L-Glutamine + Chorismate <=> L-Glutamate + ADC in the cytosol_0. chorismate:L-glutamine aminotransferase (EC 2.6.1.85), encoded by (kb|g.1090.peg.184) or (kb|g.1090.peg.1204) or (kb|g.1090.peg.1204).
- ATP + L-Glutamate + Tetrahydrofolate => ADP + Phosphate + H+ + THF-L-glutamate in the cytosol_0. Tetrahydrofolate:L-glutamate gamma-ligase (ADP-forming) (EC 6.3.2.17), encoded by ((kb|g.1090.peg.1338) or (kb|g.1090.peg.1182)) and ((kb|g.1090.peg.1338) or (kb|g.1090.peg.1182)).
- ADC => Pyruvate + H+ + ABEE in the cytosol_0. 4-amino-4-deoxychorismate pyruvate-lyase (EC 4.1.3.38), encoded by kb|g.1090.peg.184.